# Histidine metabolism - Leptospirillum ferriphilum YSK
KEGG pathway lfp00340
Organism: Leptospirillum ferriphilum YSK (Prokaryotes > Bacteria > Nitrospirota > Leptospirillum)
Genes are placed on KEGG's reference pathway by orthology. The organism may not use every step.
Class: Metabolism > Amino acid metabolism

[Histidine biosynthesis, PRPP => histidine (module M00026, partly present)]
1) 5-Phospho-alpha-D-ribose 1-diphosphate <=> 1-(5-Phospho-D-ribosyl)-ATP. 1-(5-Phospho-D-ribosyl)-ATP + Diphosphate <=> ATP + 5-Phospho-alpha-D-ribose 1-diphosphate (R01071, EC 2.4.2.17). Catalysed by ATP phosphoribosyltransferase: Y981_11590; ATP phosphoribosyltransferase regulatory subunit: Y981_06725.
2) 1-(5-Phospho-D-ribosyl)-ATP => Phosphoribosyl-AMP. 1-(5-Phospho-D-ribosyl)-ATP + H2O <=> Phosphoribosyl-AMP + Diphosphate (R04035, EC 3.6.1.31). Catalysed by phosphoribosyl-AMP cyclohydrolase / phosphoribosyl-ATP pyrophosphohydrolase: Y981_11555.
3) Phosphoribosyl-AMP => 5-(5-Phospho-D-ribosylaminoformimino)-1-(5-phosphoribosyl)-imidazole-4-carboxamide. Phosphoribosyl-AMP + H2O <=> 5-(5-Phospho-D-ribosylaminoformimino)-1-(5-phosphoribosyl)-imidazole-4-carboxamide (R04037, EC 3.5.4.19). Catalysed by phosphoribosyl-AMP cyclohydrolase / phosphoribosyl-ATP pyrophosphohydrolase: Y981_11555.
4) 5-(5-Phospho-D-ribosylaminoformimino)-1-(5-phosphoribosyl)-imidazole-4-carboxamide <=> N-(5'-Phospho-D-1'-ribulosylformimino)-5-amino-1-(5''-phospho-D-ribosyl)-4-imidazolecarboxamide (R04640, EC 5.3.1.16). Catalysed by phosphoribosylformimino-5-aminoimidazole carboxamide ribotide isomerase: Y981_11565.
5) N-(5'-Phospho-D-1'-ribulosylformimino)-5-amino-1-(5''-phospho-D-ribosyl)-4-imidazolecarboxamide => D-erythro-1-(Imidazol-4-yl)glycerol 3-phosphate. N-(5'-Phospho-D-1'-ribulosylformimino)-5-amino-1-(5''-phospho-D-ribosyl)-4-imidazolecarboxamide + L-Glutamine <=> D-erythro-1-(Imidazol-4-yl)glycerol 3-phosphate + 1-(5'-Phosphoribosyl)-5-amino-4-imidazolecarboxamide + L-Glutamate (R04558, EC 4.3.2.10). Catalysed by imidazole glycerol-phosphate synthase subunit HisF: Y981_11560; imidazole glycerol-phosphate synthase subunit HisH: hisH (Y981_11570).
6) D-erythro-1-(Imidazol-4-yl)glycerol 3-phosphate => 3-(Imidazol-4-yl)-2-oxopropyl phosphate. D-erythro-1-(Imidazol-4-yl)glycerol 3-phosphate <=> 3-(Imidazol-4-yl)-2-oxopropyl phosphate + H2O (R03457, EC 4.2.1.19). Catalysed by imidazoleglycerol-phosphate dehydratase: Y981_11575.
7) 3-(Imidazol-4-yl)-2-oxopropyl phosphate <=> L-Histidinol phosphate. L-Histidinol phosphate + 2-Oxoglutarate <=> 3-(Imidazol-4-yl)-2-oxopropyl phosphate + L-Glutamate (R03243, EC 2.6.1.9). Catalysed by histidinol-phosphate aminotransferase: Y981_11580.
8) L-Histidinol phosphate => L-Histidinol. Reaction R03013. No gene is listed for this step.
9) L-Histidinol => L-Histidinal. L-Histidinol + NAD+ <=> L-Histidinal + NADH + H+ (R03012, EC 1.1.1.23). Catalysed by histidinol dehydrogenase: Y981_11585.
10) L-Histidinal => L-Histidine. L-Histidinal + H2O + NAD+ <=> L-Histidine + NADH + H+ (R01163, EC 1.1.1.23). Catalysed by histidinol dehydrogenase: Y981_11585.
